One subsystem of AGORA2 Enterococcus faecium E1620, a genome-scale metabolic model of Enterococcus faecium E1620, version 2.01: 11 reactions and 12 genes.

reaction | equation | compartment | EC | gene rule | PMID
adenylsuccinate lyase | N6-(1,2-Dicarboxyethyl)-AMP <-> AMP + Fumarate | cytosol | 4.3.2.2 | OIK_RS12010 | -
adenylosuccinate lyase | (S)-2-[5-Amino-1-(5-phospho-D-ribosyl)imidazole-4-carboxamido]succinate <-> 5-Amino-1-(5-Phospho-D-ribosyl)imidazole-4-carboxamide + Fumarate | cytosol | 4.3.2.2 | OIK_RS12010 | -
Phosphoribosylaminoimidazolecarboxamide Formyltransferase | 10-Formyltetrahydrofolate + 5-Amino-1-(5-Phospho-D-ribosyl)imidazole-4-carboxamide <-> 5-Formamido-1-(5-phospho-D-ribosyl)imidazole-4-carboxamide + 5,6,7,8-Tetrahydrofolate | cytosol | 2.1.2.3 | 1138904.3.1352_12.peg | -
IMP Cyclohydrolase | H2O + IMP <-> 5-Formamido-1-(5-phospho-D-ribosyl)imidazole-4-carboxamide | cytosol | 2.1.2.3, 3.5.4.10 | 1138904.3.1352_12.peg | -
Glutamine Phosphoribosyldiphosphate Amidotransferase | L-glutamine + H2O + 5-Phospho-alpha-D-ribose 1-diphosphate -> L-glutamate + Diphosphate + 5-Phospho-beta-D-ribosylamine | cytosol | 2.4.2.14 | 1138904.3.1349.peg | -
phosphoribosylglycinamide synthetase | ATP + Glycine + 5-Phospho-beta-D-ribosylamine -> ADP + N1-(5-Phospho-D-ribosyl)glycinamide + H+ + phosphate | cytosol | 6.3.4.13 | 1138904.3.1353.peg | -
phosphoribosylglycinamide formyltransferase, irreversible | 10-Formyltetrahydrofolate + N1-(5-Phospho-D-ribosyl)glycinamide -> N2-Formyl-N1-(5-phospho-D-ribosyl)glycinamide + H+ + 5,6,7,8-Tetrahydrofolate | cytosol | 2.1.2.2 | 1138904.3.1351_3.peg | -
Phosphoribosylformylglycinamidine Synthase | ATP + N2-Formyl-N1-(5-phospho-D-ribosyl)glycinamide + L-glutamine + H2O -> ADP + 2-(Formamido)-N1-(5-phospho-D-ribosyl)acetamidine + L-glutamate + H+ + phosphate | cytosol | 6.3.5.3 | 1138904.3.1346_7.peg or 1138904.3.1347_6.peg or 1138904.3.1348_5.peg | -
phosphoribosylaminoimidazole synthase | ATP + 2-(Formamido)-N1-(5-phospho-D-ribosyl)acetamidine -> ADP + 5-amino-1-(5-phospho-D-ribosyl)imidazole + 2 H+ + phosphate | cytosol | 6.3.3.1 | 1138904.3.1350_8.peg | -
Phosphoribosylaminoimidazole carboxylase | 5-amino-1-(5-phospho-D-ribosyl)imidazole + ATP + Bicarbonate -> 5-amino-1-(5-phospho-D-ribosyl)imidazole-4-carboxylate + ADP + H+ + phosphate | cytosol | 4.1.1.21 | 1138904.3.1341_22.peg or 1138904.3.1342_9.peg | -
phosphoribosylaminoimidazolesuccinocarboxamide synthase | 5-amino-1-(5-phospho-D-ribosyl)imidazole-4-carboxylate + L-aspartate + ATP -> (S)-2-[5-Amino-1-(5-phospho-D-ribosyl)imidazole-4-carboxamido]succinate + ADP + H+ + phosphate | cytosol | 6.3.2.6 | 1138904.3.1345_10.peg | -

Subsystem: Purine synthesis